Metabolic pathways - Mycobacterium tuberculosis CTRI-2 (part 7 of 8)
KEGG pathway mto01100
Organism: Mycobacterium tuberculosis CTRI-2 (Prokaryotes > Bacteria > Actinomycetota > Mycobacterium)
Genes are placed on KEGG's reference pathway by orthology. The organism may not use every step.

Further reactions
L-Serine <=> 5,10-Methylenetetrahydromethanopterin. L-Serine + 5,6,7,8-Tetrahydromethanopterin <=> 5,10-Methylenetetrahydromethanopterin + Glycine + H2O (R09099, EC 2.1.2.1). Catalysed by glycine hydroxymethyltransferase: glyA.
Chitobiose <=> N-Acetyl-D-glucosamine. Chitobiose + H2O <=> 2 N-Acetyl-D-glucosamine (R00022, EC 3.2.1.52). Catalysed by beta-N-acetylhexosaminidase: lpqI (MTCTRI2_0242).
Uroporphyrinogen I <=> Coproporphyrinogen I. Uroporphyrinogen I <=> Coproporphyrinogen I + 4 CO2 (R04972, EC 4.1.1.37). Catalysed by uroporphyrinogen decarboxylase: hemE.
Protoporphyrin <=> Magnesium protoporphyrin. ATP + Protoporphyrin + Magnesium cation + H2O <=> ADP + Orthophosphate + Magnesium protoporphyrin + 2 H+ (R03877, EC 6.6.1.1). Catalysed by magnesium chelatase subunit D: MTCTRI2_2907; magnesium chelatase subunit I: MTCTRI2_0981.
Heme <=> Heme O. Heme + H2O + trans,trans-Farnesyl diphosphate <=> Heme O + Diphosphate (R07411, EC 2.5.1.141). Catalysed by heme o synthase: ctaB (MTCTRI2_1488).
Heme O <=> Heme A. Heme O + H2O + 2 Acceptor <=> Heme A + 2 Reduced acceptor (R07412, EC 1.17.99.9). Catalysed by heme a synthase: MTCTRI2_1493.
Hydroxyproline <=> L-1-Pyrroline-3-hydroxy-5-carboxylate. Hydroxyproline + NAD+ <=> L-1-Pyrroline-3-hydroxy-5-carboxylate + NADH + H+ (R03291, EC 1.5.1.2). Catalysed by pyrroline-5-carboxylate reductase: proC.
Hydroxyproline <=> L-1-Pyrroline-3-hydroxy-5-carboxylate. Hydroxyproline + NADP+ <=> L-1-Pyrroline-3-hydroxy-5-carboxylate + NADPH + H+ (R03293, EC 1.5.1.2). Catalysed by pyrroline-5-carboxylate reductase: proC.
alpha-D-Ribose 1-phosphate <=> D-Ribose 5-phosphate (R01057, EC 5.4.2.2). Catalysed by phosphoglucomutase: pgmA.
UMP <=> UTP. UTP + H2O <=> UMP + Diphosphate (R00662, EC 3.6.1.9, 3.6.1.-). Catalysed by nucleoside triphosphate diphosphatase: MTCTRI2_1047; nucleoside triphosphate pyrophosphatase: maf.
UMP <=> Uracil. UMP + Diphosphate <=> Uracil + 5-Phospho-alpha-D-ribose 1-diphosphate (R00966, EC 2.4.2.9). Catalysed by uracil phosphoribosyltransferase: upp (MTCTRI2_3376); pyrimidine operon attenuation protein / uracil phosphoribosyltransferase: pyrR (MTCTRI2_1416).
Thiamin diphosphate <=> Thiamin monophosphate. Thiamin diphosphate + H2O <=> Thiamin monophosphate + Orthophosphate (R00615, EC 3.6.1.-). Catalysed by ribosome biogenesis GTPase / thiamine phosphate phosphatase: MTCTRI2_3295.
Thiamin diphosphate <=> Thiamin triphosphate. Thiamin diphosphate + ADP <=> Thiamin triphosphate + AMP (R11319, EC 2.7.4.3). Catalysed by adenylate kinase: adk.
1-Phosphatidyl-D-myo-inositol <=> Inositol 1-phosphate. 1-Phosphatidyl-D-myo-inositol + H2O <=> Inositol 1-phosphate + 1,2-Diacyl-sn-glycerol (R03332, EC 3.1.4.3). Catalysed by phospholipase C: plcC (MTCTRI2_2392), plcB (MTCTRI2_2393).
Inositol 1-phosphate <=> myo-Inositol. Inositol 1-phosphate + H2O <=> myo-Inositol + Orthophosphate (R01185, EC 3.1.3.25). Catalysed by myo-inositol-1(or 4)-monophosphatase: impA, suhB.
1-Phosphatidyl-D-myo-inositol <=> Phosphatidyl-myo-inositol monomannoside. GDP-D-mannose + 1-Phosphatidyl-D-myo-inositol <=> GDP + Phosphatidyl-myo-inositol monomannoside (R12038, EC 2.4.1.345). Catalysed by phosphatidyl-myo-inositol alpha-mannosyltransferase: pimA (MTCTRI2_2659).
Phosphatidyl-myo-inositol monomannoside <=> Triacylated phosphatidyl-myo-inositol monomannoside. Acyl-CoA + Phosphatidyl-myo-inositol monomannoside <=> CoA + Triacylated phosphatidyl-myo-inositol monomannoside (R12039, EC 2.3.1.265). Catalysed by phosphatidylinositol dimannoside acyltransferase: MTCTRI2_2660.
Triacylated phosphatidyl-myo-inositol monomannoside <=> Triacylated phosphatidyl-myo-inositol dimannoside. GDP-D-mannose + Triacylated phosphatidyl-myo-inositol monomannoside <=> GDP + Triacylated phosphatidyl-myo-inositol dimannoside (R12041, EC 2.4.1.346). Catalysed by phosphatidyl-myo-inositol dimannoside synthase: MTCTRI2_2223.
Phosphatidyl-myo-inositol monomannoside <=> Phosphatidyl-myo-inositol dimannoside. GDP-D-mannose + Phosphatidyl-myo-inositol monomannoside <=> GDP + Phosphatidyl-myo-inositol dimannoside (R12040, EC 2.4.1.346). Catalysed by phosphatidyl-myo-inositol dimannoside synthase: MTCTRI2_2223.
Phosphatidyl-myo-inositol dimannoside <=> Triacylated phosphatidyl-myo-inositol dimannoside. Acyl-CoA + Phosphatidyl-myo-inositol dimannoside <=> CoA + Triacylated phosphatidyl-myo-inositol dimannoside (R12042, EC 2.3.1.265). Catalysed by phosphatidylinositol dimannoside acyltransferase: MTCTRI2_2660.
2-Polyprenyl-6-methoxy-1,4-benzoquinone <=> 2-Polyprenyl-3-methyl-6-methoxy-1,4-benzoquinone. 2-Polyprenyl-6-methoxy-1,4-benzoquinone + S-Adenosyl-L-methionine <=> 2-Polyprenyl-3-methyl-6-methoxy-1,4-benzoquinone + S-Adenosyl-L-homocysteine (R08774). Catalysed by demethylmenaquinone methyltransferase / 2-methoxy-6-polyprenyl-1,4-benzoquinol methylase: ubiE.
Links Ubiquinol and Ubiquinone. 2 Ubiquinol + Oxygen + 4 H+ <=> 2 Ubiquinone + 2 H2O + 4 H+ (R11325, EC 7.1.1.7). Catalysed by cytochrome bd ubiquinol oxidase subunit I: cydA (MTCTRI2_1650); cytochrome bd ubiquinol oxidase subunit II: cydB (MTCTRI2_1649).
L-Homocysteine <=> L-Methionine. S-Methyl-L-methionine + L-Homocysteine <=> 2 L-Methionine (R11063, EC 2.1.1.10). Catalysed by homocysteine S-methyltransferase: mmuM (MTCTRI2_2503).
meso-2,6-Diaminoheptanedioate <=> UDP-N-acetylmuramoyl-L-alanyl-gamma-D-glutamyl-meso-2,6-diaminopimelate. ATP + UDP-N-acetylmuramoyl-L-alanyl-D-glutamate + meso-2,6-Diaminoheptanedioate <=> ADP + Orthophosphate + UDP-N-acetylmuramoyl-L-alanyl-gamma-D-glutamyl-meso-2,6-diaminopimelate (R02788, EC 6.3.2.13). Catalysed by UDP-N-acetylmuramoyl-L-alanyl-D-glutamate--2,6-diaminopimelate ligase: murE (MTCTRI2_2194).
UDP-N-acetylmuramoyl-L-alanyl-gamma-D-glutamyl-meso-2,6-diaminopimelate <=> UDP-N-acetylmuramoyl-L-alanyl-D-glutamyl-6-carboxy-L-lysyl-D-alanyl-D-alanine. ATP + UDP-N-acetylmuramoyl-L-alanyl-gamma-D-glutamyl-meso-2,6-diaminopimelate + D-Alanyl-D-alanine <=> ADP + Orthophosphate + UDP-N-acetylmuramoyl-L-alanyl-D-glutamyl-6-carboxy-L-lysyl-D-alanyl-D-alanine (R04617, EC 6.3.2.10). Catalysed by UDP-N-acetylmuramoyl-tripeptide--D-alanyl-D-alanine ligase: murF (MTCTRI2_2193).
UDP-N-acetylmuramoyl-L-alanyl-D-glutamyl-6-carboxy-L-lysyl-D-alanyl-D-alanine <=> Undecaprenyl-diphospho-N-acetylmuramoyl-L-alanyl-D-glutamyl-meso-2,6-diaminopimeloyl-D-alanyl-D-alanine. UDP-N-acetylmuramoyl-L-alanyl-D-glutamyl-6-carboxy-L-lysyl-D-alanyl-D-alanine + di-trans,poly-cis-Undecaprenyl phosphate <=> UMP + Undecaprenyl-diphospho-N-acetylmuramoyl-L-alanyl-D-glutamyl-meso-2,6-diaminopimeloyl-D-alanyl-D-alanine (R05630, EC 2.7.8.13). Catalysed by phospho-N-acetylmuramoyl-pentapeptide-transferase: mraY (MTCTRI2_2192).
Undecaprenyl-diphospho-N-acetylmuramoyl-L-alanyl-D-glutamyl-meso-2,6-diaminopimeloyl-D-alanyl-D-alanine <=> Undecaprenyl-diphospho-N-acetylmuramoyl-(N-acetylglucosamine)-L-alanyl-D-glutamyl-meso-2,6-diaminopimeloyl-D-alanyl-D-alanine. Undecaprenyl-diphospho-N-acetylmuramoyl-L-alanyl-D-glutamyl-meso-2,6-diaminopimeloyl-D-alanyl-D-alanine + UDP-N-acetyl-alpha-D-glucosamine <=> Undecaprenyl-diphospho-N-acetylmuramoyl-(N-acetylglucosamine)-L-alanyl-D-glutamyl-meso-2,6-diaminopimeloyl-D-alanyl-D-alanine + UDP (R05032, EC 2.4.1.227). Catalysed by UDP-N-acetylglucosamine--N-acetylmuramyl-(pentapeptide) pyrophosphoryl-undecaprenol N-acetylglucosamine transferase: murG (MTCTRI2_2189).
UDP-glucose <=> D-Glucose 1-phosphate. UDP-glucose + H2O <=> UMP + D-Glucose 1-phosphate (R00287, EC 3.6.1.9). Catalysed by nucleoside triphosphate diphosphatase: MTCTRI2_1047.
Sucrose <=> D-Glucose + D-Fructose. Sucrose + H2O <=> D-Fructose + D-Glucose (R00801, EC 3.2.1.20). Catalysed by alpha-glucosidase: aglA (MTCTRI2_2518).
alpha,alpha-Trehalose <=> D-Glucose. alpha,alpha-Trehalose + H2O <=> 2 D-Glucose (R00010, EC 3.2.1.28). Catalysed by alpha,alpha-trehalase: otsB1 (MTCTRI2_2040); alpha,alpha-trehalase: MTCTRI2_2446.
UDP-glucose <=> alpha,alpha'-Trehalose 6-phosphate. UDP-glucose + alpha-D-Glucose 6-phosphate <=> UDP + alpha,alpha'-Trehalose 6-phosphate (R02737, EC 2.4.1.15). Catalysed by trehalose 6-phosphate synthase: otsA (MTCTRI2_3556).
alpha,alpha'-Trehalose 6-phosphate <=> alpha,alpha-Trehalose. alpha,alpha'-Trehalose 6-phosphate + H2O <=> alpha,alpha-Trehalose + Orthophosphate (R02778, EC 3.1.3.12). Catalysed by trehalose 6-phosphate phosphatase: otsB2 (MTCTRI2_3445).
Cellobiose <=> D-Glucose. Cellobiose + H2O <=> 2 D-Glucose (R00306, EC 3.2.1.21). Catalysed by beta-glucosidase: bglS.
Cellulose <=> Cellodextrin. Cellulose + H2O <=> Cellulose + Cellodextrin (R11307, EC 3.2.1.4). Catalysed by endoglucanase: celA1 (MTCTRI2_0064), celA2a (MTCTRI2_1119), celA2b (MTCTRI2_1120).
Cellodextrin <=> Cellobiose. Cellodextrin + (n-2) H2O <=> (n-2) D-Glucose + Cellobiose (R02887, EC 3.2.1.21). Catalysed by beta-glucosidase: bglS.
Cellodextrin <=> Cellobiose (R11308, EC 3.2.1.4). Catalysed by endoglucanase: celA1, celA2a, celA2b.
beta-D-Glucoside <=> D-Glucose. beta-D-Glucoside + H2O <=> D-Glucose + ROH (R03527, EC 3.2.1.21). Catalysed by beta-glucosidase: bglS.
D-Glucuronolactone <=> D-Glucarate. D-Glucuronolactone + NAD+ + 2 H2O <=> D-Glucarate + NADH + H+ (R02957, EC 1.2.1.3). Catalysed by aldehyde dehydrogenase (NAD+): MTCTRI2_0151, MTCTRI2_0227, aldA.
O-Succinyl-L-homoserine <=> 2-Oxobutanoate. O-Succinyl-L-homoserine + H2O <=> 2-Oxobutanoate + Succinate + Ammonia (R00999, EC 2.5.1.48). Catalysed by cystathionine gamma-synthase: metB.
O-Succinyl-L-homoserine <=> L-Homocysteine. O-Succinyl-L-homoserine + Hydrogen sulfide <=> L-Homocysteine + Succinate (R01288, EC 2.5.1.48, 2.5.1.-). Catalysed by cystathionine gamma-synthase: metB; O-succinylhomoserine sulfhydrylase: metZ (MTCTRI2_0394).
Indole-3-acetaldehyde <=> Indole-3-acetate. Indole-3-acetaldehyde + NAD+ + H2O <=> Indole-3-acetate + NADH + H+ (R02678, EC 1.2.1.3). Catalysed by aldehyde dehydrogenase (NAD+): MTCTRI2_0151, MTCTRI2_0227, aldA.
(Indol-3-yl)acetamide <=> Indole-3-acetate. (Indol-3-yl)acetamide + H2O <=> Indole-3-acetate + Ammonia (R03096, EC 3.5.1.4). Catalysed by amidase: amiB2, amiA2, amiC, MTCTRI2_3238, amiD.
3-Hydroxyanthranilate <=> Cinnavalininate. 2 3-Hydroxyanthranilate + 4 Oxygen <=> Cinnavalininate + 2 Superoxide + 2 Hydrogen peroxide + 2 H+ (R02670, EC 1.11.1.21). Catalysed by catalase-peroxidase: katG.
Nicotinate D-ribonucleotide <=> Nicotinate. Nicotinate D-ribonucleotide + Diphosphate + ADP + Orthophosphate <=> Nicotinate + 5-Phospho-alpha-D-ribose 1-diphosphate + ATP + H2O + H+ (R01724, EC 6.3.4.21). Catalysed by nicotinate phosphoribosyltransferase: MTCTRI2_0582, MTCTRI2_1367.
Nicotinate <=> Nicotinamide. Nicotinamide + H2O <=> Nicotinate + Ammonia (R01268, EC 3.5.1.19). Catalysed by nicotinamidase/pyrazinamidase: pncA (MTCTRI2_2081).
Nicotinate D-ribonucleotide <=> Deamino-NAD+. Deamino-NAD+ + H2O <=> AMP + Nicotinate D-ribonucleotide (R03004, EC 3.6.1.22, 3.6.1.9). Catalysed by NAD+ diphosphatase: nudC (MTCTRI2_3262); nucleoside triphosphate diphosphatase: MTCTRI2_1047.
Nicotinate D-ribonucleoside <=> Nicotinate. Nicotinate D-ribonucleoside + Orthophosphate <=> Nicotinate + alpha-D-Ribose 1-phosphate + H+ (R02295, EC 2.4.2.1). Catalysed by purine-nucleoside phosphorylase: deoD.
NAD+ <=> NADP+. ATP + NAD+ <=> ADP + NADP+ (R00104, EC 2.7.1.23). Catalysed by NAD+ kinase: ppnK (MTCTRI2_1724).
NAD+ <=> NADP+. NADPH + NAD+ <=> NADP+ + NADH (R00112, EC 1.6.1.1). Catalysed by NAD(P) transhydrogenase: sthA (MTCTRI2_2765).
NAD+ <=> Nicotinamide. NAD+ + Histone N6-acetyl-L-lysine + H2O <=> Nicotinamide + Histone-L-lysine + O-Acetyl-ADP-ribose + H+ (R10633, EC 2.3.1.286). Catalysed by NAD-dependent protein deacetylase/lipoamidase: MTCTRI2_1182.
NAD+ <=> Nicotinamide. NAD+ + Protein N6-acetyl-L-lysine + H2O <=> Nicotinamide + Protein lysine + O-Acetyl-ADP-ribose + H+ (R10634, EC 2.3.1.286). Catalysed by NAD-dependent protein deacetylase/lipoamidase: MTCTRI2_1182.
NAD+ <=> NADP+. NADPH + NAD+ + H+ <=> NADP+ + NADH + H+ (R13176, EC 7.1.1.1). Catalysed by proton-translocating NAD(P)+ transhydrogenase subunit alpha: pntAa (MTCTRI2_0159), pntAb (MTCTRI2_0160); proton-translocating NAD(P)+ transhydrogenase subunit beta: pntB (MTCTRI2_0161).
dGDP <=> dGTP. dGTP + Pyruvate <=> dGDP + Phosphoenolpyruvate (R01858, EC 2.7.1.40). Catalysed by pyruvate kinase: pykA.
dGDP <=> dGMP. ATP + dGMP <=> ADP + dGDP (R02090, EC 2.7.4.8). Catalysed by guanylate kinase: gmk.
dCDP <=> dCMP. ATP + dCMP <=> ADP + dCDP (R01665, EC 2.7.4.25). Catalysed by CMP/dCMP kinase: cmk.
Links Enzyme N6-(lipoyl)lysine + 4-Methyl-2-oxopentanoate and [Dihydrolipoyllysine-residue (2-methylpropanoyl)transferase] S-(3-methylbutanoyl)dihydrolipoyllysine. 4-Methyl-2-oxopentanoate + Enzyme N6-(lipoyl)lysine <=> [Dihydrolipoyllysine-residue (2-methylpropanoyl)transferase] S-(3-methylbutanoyl)dihydrolipoyllysine + CO2 (R01702, EC 1.2.4.4). Catalysed by 2-oxoisovalerate dehydrogenase E1 component subunit alpha: pdhA; 2-oxoisovalerate dehydrogenase E1 component subunit beta: pdhB.
L-Alanine <=> Pyruvate. L-Alanine + NAD+ + H2O <=> Pyruvate + Ammonia + NADH + H+ (R00396, EC 1.4.1.1). Catalysed by alanine dehydrogenase: ald (MTCTRI2_2833).
L-Alanine <=> D-Alanine (R00401, EC 5.1.1.1). Catalysed by alanine racemase: alr (MTCTRI2_3495).
Formyl-CoA <=> Oxalyl-CoA. Oxalyl-CoA <=> Formyl-CoA + CO2 (R01908, EC 4.1.1.8). Catalysed by oxalyl-CoA decarboxylase: oxcA (MTCTRI2_0121).
L-Citrulline <=> L-Arginine. L-Arginine + H2O <=> L-Citrulline + Ammonia (R00552, EC 3.5.3.6). Catalysed by arginine deiminase: arcA (MTCTRI2_1026).
4-Guanidinobutanamide <=> 4-Guanidinobutanoate. 4-Guanidinobutanamide + H2O <=> 4-Guanidinobutanoate + Ammonia (R03180, EC 3.5.1.4). Catalysed by amidase: amiB2, amiA2, amiC, MTCTRI2_3238, amiD.
D-Arginine <=> 5-Guanidino-2-oxopentanoate. D-Arginine + H2O + Oxygen <=> 5-Guanidino-2-oxopentanoate + Ammonia + Hydrogen peroxide (R02923, EC 1.4.3.3). Catalysed by D-amino-acid oxidase: aao.
Indole <=> L-Tryptophan. L-Serine + Indole <=> L-Tryptophan + H2O (R00674, EC 4.2.1.20). Catalysed by tryptophan synthase alpha chain: trpA; tryptophan synthase beta chain: trpB.
Pyridoxal phosphate <=> Pyridoxamine phosphate. Pyridoxamine phosphate + H2O + Oxygen <=> Pyridoxal phosphate + Ammonia + Hydrogen peroxide (R00277, EC 1.4.3.5). Catalysed by pyridoxamine 5'-phosphate oxidase: pdxH.
O-Phospho-L-serine <=> L-Cysteine. O-Phospho-L-serine + Hydrogen sulfide <=> L-Cysteine + Orthophosphate (R07274, EC 2.5.1.47). Catalysed by cysteine synthase: cysK1, MTCTRI2_3753.
O-Phospho-L-serine <=> S-Sulfo-L-cysteine. O-Phospho-L-serine + Thiosulfate <=> S-Sulfo-L-cysteine + Orthophosphate (R12092, EC 2.8.5.1). Catalysed by S-sulfo-L-cysteine synthase (3-phospho-L-serine-dependent): cysK2 (MTCTRI2_0871).
Tryptamine <=> Indole-3-acetaldehyde. Tryptamine + H2O + Oxygen <=> Indole-3-acetaldehyde + Ammonia + Hydrogen peroxide (R02173, EC 1.4.3.4). Catalysed by monoamine oxidase: aofH.
Androstenedione <=> Androsta-1,4-diene-3,17-dione. Androstenedione + Acceptor <=> Androsta-1,4-diene-3,17-dione + Reduced acceptor (R09884, EC 1.3.99.4). Catalysed by 3-oxosteroid 1-dehydrogenase: MTCTRI2_3601.
Androsta-1,4-diene-3,17-dione <=> 9alpha-Hydroxyandrosta-1,4-diene-3,17-dione. Androsta-1,4-diene-3,17-dione + 2 Reduced ferredoxin + 2 H+ + Oxygen <=> 9alpha-Hydroxyandrosta-1,4-diene-3,17-dione + 2 Oxidized ferredoxin + H2O (R09860, EC 1.14.15.30). Catalysed by 3-ketosteroid 9alpha-monooxygenase subunit A: MTCTRI2_3590; 3-ketosteroid 9alpha-monooxygenase subunit B: hmp (MTCTRI2_3636).
3-Hydroxy-9,10-secoandrosta-1,3,5(10)-triene-9,17-dione <=> 3,4-Dihydroxy-9,10-secoandrosta-1,3,5(10)-triene-9,17-dione. 3-Hydroxy-9,10-secoandrosta-1,3,5(10)-triene-9,17-dione + Reduced FMN + Oxygen <=> 3,4-Dihydroxy-9,10-secoandrosta-1,3,5(10)-triene-9,17-dione + FMN + H2O (R09819, EC 1.14.14.12). Catalysed by 3-hydroxy-9,10-secoandrosta-1,3,5(10)-triene-9,17-dione monooxygenase: MTCTRI2_3635; 3-hydroxy-9,10-secoandrosta-1,3,5(10)-triene-9,17-dione monooxygenase reductase component: MTCTRI2_3632.
3,4-Dihydroxy-9,10-secoandrosta-1,3,5(10)-triene-9,17-dione <=> 3-Hydroxy-5,9,17-trioxo-4,5:9,10-disecoandrosta-1(10),2-dien-4-oate. 3,4-Dihydroxy-9,10-secoandrosta-1,3,5(10)-triene-9,17-dione + Oxygen <=> 3-Hydroxy-5,9,17-trioxo-4,5:9,10-disecoandrosta-1(10),2-dien-4-oate (R04597, EC 1.13.11.25). Catalysed by 3,4-dihydroxy-9,10-secoandrosta-1,3,5(10)-triene-9,17-dione 4,5-dioxygenase: bphC (MTCTRI2_3633).
3-Hydroxy-5,9,17-trioxo-4,5:9,10-disecoandrosta-1(10),2-dien-4-oate <=> 3-[(3aS,4S,7aS)-7a-Methyl-1,5-dioxo-octahydro-1H-inden-4-yl]propanoate. 3-Hydroxy-5,9,17-trioxo-4,5:9,10-disecoandrosta-1(10),2-dien-4-oate + H2O <=> 3-[(3aS,4S,7aS)-7a-Methyl-1,5-dioxo-octahydro-1H-inden-4-yl]propanoate + (2Z,4Z)-2-Hydroxyhexa-2,4-dienoate (R09883, EC 3.7.1.17). Catalysed by 4,5:9,10-diseco-3-hydroxy-5,9,17-trioxoandrosta-1(10),2-diene-4-oate hydrolase: bphD (MTCTRI2_3634).
3-[(3aS,4S,7aS)-7a-Methyl-1,5-dioxo-octahydro-1H-inden-4-yl]propanoate <=> 3-[(3aS,4S,7aS)-7a-Methyl-1,5-dioxo-octahydro-1H-inden-4-yl]propanoyl-CoA. ATP + 3-[(3aS,4S,7aS)-7a-Methyl-1,5-dioxo-octahydro-1H-inden-4-yl]propanoate + CoA <=> AMP + Diphosphate + 3-[(3aS,4S,7aS)-7a-Methyl-1,5-dioxo-octahydro-1H-inden-4-yl]propanoyl-CoA (R10769, EC 6.2.1.41). Catalysed by HIP---CoA ligase: fadD3 (MTCTRI2_3625).
Thymine <=> Thymidine. Thymidine + Orthophosphate <=> Thymine + 2-Deoxy-D-ribose 1-phosphate (R01570, EC 2.4.2.4). Catalysed by thymidine phosphorylase: deoA (MTCTRI2_3382).
dTTP <=> dTMP. dTTP + H2O <=> dTMP + Diphosphate (R11323, EC 3.6.1.9, 3.6.1.-). Catalysed by nucleoside triphosphate diphosphatase: MTCTRI2_1047; nucleoside triphosphate pyrophosphatase: maf.
7,8-Diaminononanoate <=> 8-Amino-7-(carboxyamino)nonanoate. 7,8-Diaminononanoate + CO2 <=> 8-Amino-7-(carboxyamino)nonanoate (R12933, EC 6.3.3.3). Catalysed by dethiobiotin synthetase: bioD.
3-Hydroxypimeloyl-CoA <=> 3-Oxopimeloyl-CoA. 3-Hydroxypimeloyl-CoA + NAD+ <=> 3-Oxopimeloyl-CoA + NADH + H+ (R05305, EC 1.1.1.35). Catalysed by 3-hydroxyacyl-CoA dehydrogenase / enoyl-CoA hydratase / 3-hydroxybutyryl-CoA epimerase: fadB.
3-Oxopimeloyl-CoA <=> Glutaryl-CoA. 3-Oxopimeloyl-CoA + CoA <=> Glutaryl-CoA + Acetyl-CoA (R05586, EC 2.3.1.16). Catalysed by acetyl-CoA acyltransferase: fadA5, fadA6, ltp1.
Biotin <=> Biotinyl-5'-AMP. ATP + Biotin <=> Diphosphate + Biotinyl-5'-AMP (R01074, EC 6.3.4.15). Catalysed by BirA family transcriptional regulator, biotin operon repressor / biotin---[acetyl-CoA-carboxylase] ligase: birA (MTCTRI2_3346).
Biotinyl-5'-AMP <=> Holo-[carboxylase]. Biotinyl-5'-AMP + Apo-[carboxylase] <=> AMP + Holo-[carboxylase] (R05145, EC 6.3.4.15). Catalysed by BirA family transcriptional regulator, biotin operon repressor / biotin---[acetyl-CoA-carboxylase] ligase: birA.
Urea <=> HCO3-. Urea + 2 H2O <=> HCO3- + 2 Ammonia (R13420, EC 3.5.1.5). Catalysed by urease subunit alpha: ureC (MTCTRI2_1882); urease subunit beta: ureB (MTCTRI2_1881); urease subunit gamma: ureA (MTCTRI2_1880).
HCO3- <=> CO2. HCO3- + H+ <=> CO2 + H2O (R10092, EC 4.2.1.1). Catalysed by carbonic anhydrase: MTCTRI2_1315, MTCTRI2_3340, MTCTRI2_3653.
ADP-glucose <=> alpha-Maltose 1-phosphate. ADP-glucose + D-Glucose 1-phosphate <=> ADP + alpha-Maltose 1-phosphate (R11530, EC 2.4.1.342). Catalysed by alpha-maltose-1-phosphate synthase: MTCTRI2_1243.
alpha-Maltose 1-phosphate <=> Amylose. alpha-Maltose 1-phosphate + Amylose(n) <=> Orthophosphate + Amylose(n+2) (R09994, EC 2.4.99.16). Catalysed by starch synthase (maltosyl-transferring): glgE (MTCTRI2_1364).
Starch <=> Dextrin. Starch <=> Dextrin + Maltose (R02112, EC 3.2.1.1). Catalysed by maltose alpha-D-glucosyltransferase / alpha-amylase: treS (MTCTRI2_0129).
Maltodextrin <=> Maltose. Maltodextrin + H2O <=> Maltose (R11262, EC 3.2.1.1). Catalysed by maltose alpha-D-glucosyltransferase / alpha-amylase: treS.
Maltose <=> D-Glucose. Maltose + H2O <=> 2 D-Glucose (R00028, EC 3.2.1.20). Catalysed by alpha-glucosidase: aglA.
Maltose <=> alpha,alpha-Trehalose (R01557, EC 5.4.99.16). Catalysed by maltose alpha-D-glucosyltransferase / alpha-amylase: treS.
Maltose <=> D-Glucose. Amylose + n D-Glucose <=> n Maltose (R05196, EC 2.4.1.25). Catalysed by 4-alpha-glucanotransferase: malQ.
Maltose <=> alpha-Maltose 1-phosphate. ATP + Maltose <=> ADP + alpha-Maltose 1-phosphate (R09945, EC 2.7.1.175). Catalysed by maltokinase: MTCTRI2_0130.
4a-Hydroxytetrahydrobiopterin <=> Dihydrobiopterin. 4a-Hydroxytetrahydrobiopterin <=> Dihydrobiopterin + H2O (R04734, EC 4.2.1.96). Catalysed by 4a-hydroxytetrahydrobiopterin dehydratase: phhB (MTCTRI2_1191), moaB1 (MTCTRI2_3173), MTCTRI2_3393.
Tetrahydrobiopterin <=> 7,8-Dihydrobiopterin. Tetrahydrobiopterin + NADP+ <=> 7,8-Dihydrobiopterin + NADPH + H+ (R11765, EC 1.5.1.3). Catalysed by dihydrofolate reductase: dfrA.
Naringenin <=> Naringenin 7-O-beta-D-glucoside. Naringenin 7-O-beta-D-glucoside + H2O <=> Naringenin + beta-D-Glucose (R13081, EC 3.2.1.21). Catalysed by beta-glucosidase: bglS.
Tyramine <=> 4-Hydroxyphenylacetaldehyde. Tyramine + H2O + Oxygen <=> 4-Hydroxyphenylacetaldehyde + Ammonia + Hydrogen peroxide (R02382, EC 1.4.3.4). Catalysed by monoamine oxidase: aofH.
Trehalose dimycolate <=> Mycolic acid. Trehalose dimycolate + H2O <=> Mycolic acid + Trehalose monomycolate (R13279). Catalysed by trehalose dimycolate hydrolase: cut3 (MTCTRI2_3519).
(S)-4-Hydroxymandelonitrile <=> Dhurrin. Dhurrin + H2O <=> (S)-4-Hydroxymandelonitrile + beta-D-Glucose (R10035, EC 3.2.1.21). Catalysed by beta-glucosidase: bglS.
Sphinganine <=> Dihydroceramide. Dihydroceramide + H2O <=> Fatty acid + Sphinganine (R06518, EC 3.5.1.23). Catalysed by neutral ceramidase: MTCTRI2_0685.
Phytosphingosine <=> Phytoceramide. Phytoceramide + H2O <=> Fatty acid + Phytosphingosine (R06528, EC 3.5.1.23). Catalysed by neutral ceramidase: MTCTRI2_0685.
N-Acylsphingosine <=> Sphingomyelin. Sphingomyelin + H2O <=> N-Acylsphingosine + Choline phosphate (R02541, EC 3.1.4.12). Catalysed by sphingomyelin phosphodiesterase: MTCTRI2_0911.
Reduced FMN <=> Dimethylbenzimidazole. Reduced FMN + Oxygen <=> Dimethylbenzimidazole + D-Erythrose 4-phosphate + H2O (R09083, EC 1.13.11.79). Catalysed by 5,6-dimethylbenzimidazole synthase: MTCTRI2_0312.
S-(Hydroxymethyl)glutathione <=> S-Formylglutathione. S-(Hydroxymethyl)glutathione + NAD+ <=> S-Formylglutathione + NADH + H+ (R06983, EC 1.1.1.284). Catalysed by S-(hydroxymethyl)glutathione dehydrogenase / alcohol dehydrogenase: adhB.
Molybdoenzyme molybdenum cofactor <=> Guanylyl molybdenum cofactor. Molybdoenzyme molybdenum cofactor + GTP <=> Guanylyl molybdenum cofactor + Diphosphate (R11581, EC 2.7.7.77). Catalysed by molybdenum cofactor guanylyltransferase: mobA (MTCTRI2_2498).
Molybdoenzyme molybdenum cofactor <=> Cytidylyl molybdenum cofactor. Molybdoenzyme molybdenum cofactor + CTP <=> Cytidylyl molybdenum cofactor + Diphosphate (R11582, EC 2.7.7.76). Catalysed by molybdenum cofactor cytidylyltransferase: MTCTRI2_0352, MTCTRI2_0378.
Dopamine <=> 3,4-Dihydroxyphenylacetaldehyde. Dopamine + H2O + Oxygen <=> 3,4-Dihydroxyphenylacetaldehyde + Ammonia + Hydrogen peroxide (R04300, EC 1.4.3.4). Catalysed by monoamine oxidase: aofH.
Dopamine <=> 3-Methoxytyramine. S-Adenosyl-L-methionine + Dopamine <=> S-Adenosyl-L-homocysteine + 3-Methoxytyramine (R04301, EC 2.1.1.6). Catalysed by catechol O-methyltransferase: MTCTRI2_1732.
3-Methoxytyramine <=> 3-Methoxy-4-hydroxyphenylacetaldehyde. 3-Methoxytyramine + H2O + Oxygen <=> 3-Methoxy-4-hydroxyphenylacetaldehyde + Hydrogen peroxide + Ammonia (R04890, EC 1.4.3.4). Catalysed by monoamine oxidase: aofH.
Homovanillate <=> 3,4-Dihydroxyphenylacetate. S-Adenosyl-L-methionine + 3,4-Dihydroxyphenylacetate <=> S-Adenosyl-L-homocysteine + Homovanillate (R03304, EC 2.1.1.6). Catalysed by catechol O-methyltransferase: MTCTRI2_1732.
5-Oxoproline <=> L-Glutamate. ATP + 5-Oxoproline + 2 H2O <=> ADP + Orthophosphate + L-Glutamate (R00251, EC 3.5.2.9). Catalysed by 5-oxoprolinase (ATP-hydrolysing): oplA (MTCTRI2_0271).
Propanoate <=> Propanoyl-CoA. ATP + Propanoate + CoA <=> AMP + Diphosphate + Propanoyl-CoA (R00925, EC 6.2.1.1). Catalysed by acetyl-CoA synthetase: acs.
Propanoate <=> Propanoyl phosphate. ATP + Propanoate <=> ADP + Propanoyl phosphate (R01353, EC 2.7.2.1). Catalysed by acetate kinase: ackA.
D-Tagatose 6-phosphate <=> D-Tagatose 1,6-bisphosphate. D-Tagatose 6-phosphate + ATP <=> D-Tagatose 1,6-bisphosphate + ADP (R03236, EC 2.7.1.11). Catalysed by 6-phosphofructokinase 2: pfkB; ATP-dependent phosphofructokinase / diphosphate-dependent phosphofructokinase: pfkA.
D-Tagatose 6-phosphate <=> D-Tagatose 1,6-bisphosphate. CTP + D-Tagatose 6-phosphate <=> CDP + D-Tagatose 1,6-bisphosphate (R03237, EC 2.7.1.11). Catalysed by 6-phosphofructokinase 2: pfkB.
D-Tagatose 6-phosphate <=> D-Tagatose 1,6-bisphosphate. UTP + D-Tagatose 6-phosphate <=> UDP + D-Tagatose 1,6-bisphosphate (R03238, EC 2.7.1.11). Catalysed by 6-phosphofructokinase 2: pfkB.
D-Tagatose 6-phosphate <=> D-Tagatose 1,6-bisphosphate. ITP + D-Tagatose 6-phosphate <=> IDP + D-Tagatose 1,6-bisphosphate (R03239, EC 2.7.1.11). Catalysed by 6-phosphofructokinase 2: pfkB.
myo-Inositol 4-phosphate <=> myo-Inositol. myo-Inositol 4-phosphate + H2O <=> myo-Inositol + Orthophosphate (R01186, EC 3.1.3.25). Catalysed by myo-inositol-1(or 4)-monophosphatase: impA, suhB.
4-Aminobutyraldehyde <=> 4-Aminobutanoate. 4-Aminobutyraldehyde + NADP+ + H2O <=> 4-Aminobutanoate + NADPH + H+ (R01986, EC 1.2.1.3). Catalysed by aldehyde dehydrogenase (NAD+): MTCTRI2_0151, MTCTRI2_0227, aldA.
4-Aminobutyraldehyde <=> 4-Aminobutanoate. 4-Aminobutyraldehyde + NAD+ + H2O <=> 4-Aminobutanoate + NADH + H+ (R02549, EC 1.2.1.3). Catalysed by aldehyde dehydrogenase (NAD+): MTCTRI2_0151, MTCTRI2_0227, aldA.
L-Noradrenaline <=> 3,4-Dihydroxymandelaldehyde. L-Noradrenaline + H2O + Oxygen <=> 3,4-Dihydroxymandelaldehyde + Ammonia + Hydrogen peroxide (R02532, EC 1.4.3.4). Catalysed by monoamine oxidase: aofH.
3,4-Dihydroxymandelaldehyde <=> L-Adrenaline. L-Adrenaline + H2O + Oxygen <=> 3,4-Dihydroxymandelaldehyde + Methylamine + Hydrogen peroxide (R02919, EC 1.4.3.4). Catalysed by monoamine oxidase: aofH.
L-Adrenaline <=> L-Metanephrine. S-Adenosyl-L-methionine + L-Adrenaline <=> S-Adenosyl-L-homocysteine + L-Metanephrine (R02920, EC 2.1.1.6). Catalysed by catechol O-methyltransferase: MTCTRI2_1732.
L-Metanephrine <=> 3-Methoxy-4-hydroxyphenylglycolaldehyde. L-Metanephrine + H2O + Oxygen <=> 3-Methoxy-4-hydroxyphenylglycolaldehyde + Hydrogen peroxide + Methylamine (R04894, EC 1.4.3.4). Catalysed by monoamine oxidase: aofH.
3,4-Dihydroxymandelaldehyde <=> 3,4-Dihydroxyphenylethyleneglycol. 3,4-Dihydroxyphenylethyleneglycol + NAD+ <=> 3,4-Dihydroxymandelaldehyde + NADH + H+ (R04880, EC 1.1.1.1). Catalysed by alcohol dehydrogenase: adh; S-(hydroxymethyl)glutathione dehydrogenase / alcohol dehydrogenase: adhB; alcohol dehydrogenase, propanol-preferring: adhA.
3,4-Dihydroxyphenylethyleneglycol <=> 3-Methoxy-4-hydroxyphenylethyleneglycol. S-Adenosyl-L-methionine + 3,4-Dihydroxyphenylethyleneglycol <=> S-Adenosyl-L-homocysteine + 3-Methoxy-4-hydroxyphenylethyleneglycol (R04881, EC 2.1.1.6). Catalysed by catechol O-methyltransferase: MTCTRI2_1732.
3,4-Dihydroxymandelate <=> 3-Methoxy-4-hydroxymandelate. S-Adenosyl-L-methionine + 3,4-Dihydroxymandelate <=> S-Adenosyl-L-homocysteine + 3-Methoxy-4-hydroxymandelate (R04887, EC 2.1.1.6). Catalysed by catechol O-methyltransferase: MTCTRI2_1732.
L-Noradrenaline <=> L-Normetanephrine. S-Adenosyl-L-methionine + L-Noradrenaline <=> S-Adenosyl-L-homocysteine + L-Normetanephrine (R02534, EC 2.1.1.6). Catalysed by catechol O-methyltransferase: MTCTRI2_1732.
L-Normetanephrine <=> 3-Methoxy-4-hydroxyphenylglycolaldehyde. L-Normetanephrine + H2O + Oxygen <=> 3-Methoxy-4-hydroxyphenylglycolaldehyde + Ammonia + Hydrogen peroxide (R04893, EC 1.4.3.4). Catalysed by monoamine oxidase: aofH.
L-Glutamate 5-semialdehyde <=> L-Glutamate. L-Glutamate 5-semialdehyde + NAD+ + H2O <=> L-Glutamate + NADH + H+ (R00245, EC 1.2.1.88). Catalysed by 1-pyrroline-5-carboxylate dehydrogenase: rocA.
3'-Phosphoadenylyl sulfate <=> Adenylyl sulfate. 3'-Phosphoadenylyl sulfate + H2O <=> Adenylyl sulfate + Orthophosphate (R00508, EC 3.1.3.7). Catalysed by 3'(2'), 5'-bisphosphate nucleotidase: cysQ (MTCTRI2_2166); bifunctional oligoribonuclease and PAP phosphatase NrnA: MTCTRI2_2894.
UDP-L-arabinose <=> UDP-L-arabinofuranose (R09009, EC 5.4.99.9). Catalysed by UDP-galactopyranose mutase: glf.
sn-Glycerol 3-phosphate <=> Glycerol. sn-Glycerol 3-phosphate + H2O <=> Glycerol + Orthophosphate (R00841, EC 3.1.3.21). Catalysed by glycerol-1-phosphatase: MTCTRI2_1721.
